1122979.3 (emmamglass/bacterialvaginosis_interactions): Alanine, aspartate and glutamate metabolism
Organism: Prevotella amnii DSM 23384 = JCM 14753
12 reactions and 17 genes.
The model file names no subsystems; reactions are grouped by the subsystem or pathway that their identifiers have in BiGG, VMH, KEGG or MetaCyc, so a group may be only a fragment of its pathway.
Identifiers like sbf:JCM31447_02640 are KEGG genes, often of other species, which seem to stand in for this genome's matching genes.

reaction | equation | compartment | EC | gene rule | PMID
rxn27716_c: 2-(Nomega-L-arginino)succinate arginine-lyase (fumarate-forming) | L-Argininosuccinate ⇌ L-Arginine + Fumarate | cytosol | 4.3.2.1 | sbf:JCM31447_02640 | -
rxn00347_c: L-Aspartate ammonia-lyase | L-Aspartate ⇌ NH3 + Fumarate | cytosol | 3.5.1.38, 4.3.1.1 | pdn:HMPREF9137_0739 | -
rxn00113_c: Carbon-Dioxide:Ammonia Ligase (Adp-Forming,Carbamate-Phosphorylating) | H2O + 2 ATP + CO2 + NH3 → Carbamoylphosphate + 2 ADP + Phosphate + 3 H+ | cytosol | 6.3.4.16, 6.3.4.16- | - | -
rxn30618_c: ASNN | L-Asparagine + H2O → NH3 + L-Aspartate | cytosol | 3.5.1.1, 3.5.1.38 | pje:CRM71_09440 | -
rxn30355_c: 2-oxoglutarate-glutamate aminotransferase | 2-Oxoglutarate + L-Aspartate ⇌ Oxaloacetate + L-Glutamate | cytosol | 2.6.1.1 | pmz:HMPREF0659_A5403 or pfus:ADJ77_09185 | -
rxn27887_c: Glutamate Dehydrogenase 2 | H2O + NADP + L-Glutamate ⇌ NADPH + NH3 + 2-Oxoglutarate + H+ | cytosol | 1.4.1.3, 1.4.1.4 | mbj:KQ51_01037 or pit:PIN17_A1472 or pit:PIN17_A1094 | -
rxn27889_c: GOGAT | NADP + 2 L-Glutamate ⇌ NADPH + 2-Oxoglutarate + L-Glutamine + H+ | cytosol | 1.4.1.13 | pit:PIN17_A1472 | -
rxn30680_c: GLUN | H2O + L-Glutamine → NH3 + L-Glutamate | cytosol | 3.5.1.2, 3.5.1.38, 6.3.5.4 | haxi:HAALTHF_04080n or pfus:ADJ77_02255 or ctc:CTC_01706 or csto:CGC58_04905 or pmz:HMPREF0659_A5880 | -
rxn19836_c: Glutamate-Ammonia Ligase | ATP + NH3 + L-Glutamate → ADP + Phosphate + L-Glutamine + H+ | cytosol | 6.3.1.2 | pdn:HMPREF9137_0797 or pdn:HMPREF9137_1467 | -
rxn32371_c: Glucosamine--Fructose-6-Phosphate Aminotransferase (Isomerizing) | L-Glutamine + D-fructose-6-phosphate ⇌ L-Glutamate + D-Glucosamine phosphate | cytosol | 2.6.1.16 | pdn:HMPREF9137_1359 | -
rxn32053_c: L-ASPARTATE-OXIDASE-RXN | H2O + O2 + L-Aspartate → NH3 + H2O2 + Oxaloacetate | cytosol | 1.4.3.16, 1.4.3.2 | pdn:HMPREF9137_0204 | -
rxn00340_c: L-Aspartate:ammonia ligase (AMP-forming) | ATP + NH3 + L-Aspartate → PPi + AMP + 2 H+ + L-Asparagine | cytosol | 6.3.1.1, 6.3.5.4 | - | -